1341656.4 (emmamglass/PATHGENN): Glutathione metabolism
Organism: Francisella tularensis subsp. tularensis str. SCHU S4 substr. NR-28534
11 reactions and 13 genes.
The model file names no subsystems; reactions are grouped by the subsystem or pathway that their identifiers have in BiGG, VMH, KEGG or MetaCyc, so a group may be only a fragment of its pathway.
The model names genes by KEGG entries, such as ftu:FTT_0431. These are probably homologs, not this organism's own genes.

reaction | equation | compartment | EC | gene rule | PMID
rxn12049_c: S-adenosylmethioninamine:cadaverine 3-aminopropyltransferase | Cadaverine + S-Adenosylmethioninamine <=> Aminopropylcadaverine + H+ + 5-Methylthioadenosine | cytosol | 2.5.1.16 | ftu:FTT_0431 | -
rxn33806_c: Isocitrate Dehydrogenase (Nadp+) | NADP + Isocitrate => NADPH + CO2 + 2-Oxoglutarate | cytosol | 1.1.1.42 | ftu:FTT_1526c | -
rxn11997_c: (5-Glutamyl)-peptide:amino-acid 5-glutamyltransferase | R-S-Glutathione + H2O <=> R-S-Cysteinylglycine + L-Glutamate | cytosol | 2.3.2.2 | ftu:FTT_1181c | -
rxn27893_c: Gamma-Glutamylcysteine Synthetase | ATP + L-Glutamate + L-Cysteine => gamma-Glutamylcysteine + ADP + Phosphate + H+ | cytosol | 6.3.2.2 | fre:Franean1_2292 or ftu:FTT_0367c or ftq:RO31_0408 | -
rxn27892_c: Glutathione Synthase | ATP + Glycine + gamma-Glutamylcysteine => ADP + Phosphate + GSH + H+ | cytosol | 6.3.2.3 | ftu:FTT_0926 | -
rxn32133_c: Glutathione Reductase (Nadph) | Oxidized glutathione + NADPH + H+ <=> 2 GSH + NADP | cytosol | 1.6.4.2, 1.8.1.7 | ftu:FTT_0955c | -
rxn33349_c: GLUTATHIONE PEROXIDASE 6 | H2O2 + 2 GSH => 2 H2O + Oxidized glutathione | cytosol | 1.11.1.9 | ftu:FTT_0733 | -
rxn05952_c: Glutathione:L-Amino-Acid 5-Glutamyltransferase | GSH + L-Amino acid <=> (5-L-Glutamyl)-L-amino acid + Cys-Gly | cytosol | 2.3.2.2 | ftu:FTT_1181c | -
rxn32991_c: L-cysteinylglycine dipeptidase | Cys-Gly + H2O <=> L-Cysteine + Glycine | cytosol | 3.4.11.1, 3.4.11.2, 3.4.11.23 | ftu:FTT_1793c or fha:CDV26_11670 or ftu:FTT_1094c or ftu:FTT_1318c | -
rxn31689_c: Cytosol Aminopeptidase | R-S-Cysteinylglycine + H2O <=> R-S-Alanine + Glycine | cytosol | 3.4.11.1, 3.4.11.2, 3.4.11.23 | ftu:FTT_1793c or fha:CDV26_11670 or ftu:FTT_1094c or ftu:FTT_1318c | -
rxn33431_c: Glutathione Gamma-Glutamylaminopeptidase | H2O + GSH <=> L-Glutamate + Cys-Gly | cytosol | 2.3.2.2, 3.4.19.13 | ftu:FTT_1181c | -

Genes: ftu:FTT_0955c, ftu:FTT_0431, ftu:FTT_1526c, ftu:FTT_1793c, fha:CDV26_11670, ftu:FTT_1094c, ftu:FTT_1318c, fre:Franean1_2292, ftu:FTT_0367c, ftq:RO31_0408, ftu:FTT_0733, ftu:FTT_0926, ftu:FTT_1181c